# Cardiolipin Biosynthesis CL(a-13:0/a-21:0/i-20:0/i-20:0)[rac] (SMP0369606)

Organism: Homo sapiens
Category: Metabolite Pathway / Metabolic

## Reactions among these elements
1. Dihydroxyacetone phosphate + NADH => Glycerol 3-phosphate + NAD; catalysed by Glycerol-3-phosphate dehydrogenase [NAD(+)], cytoplasmic (GPD1)
2. Anteisotridecanoyl-CoA + Glycerol 3-phosphate => Coenzyme A + LysoPA(a-13:0/0:0); catalysed by Glycerol-3-phosphate acyltransferase (GPAM)
3. LysoPA(a-13:0/0:0) + Anteisoheneicosanoyl-CoA => PA(a-13:0/a-21:0) + Coenzyme A; catalysed by 1-Acyl-sn-glycerol-3-phosphate acyltransferase epsilon (AGPAT5)
4. Cytidine triphosphate + PA(a-13:0/a-21:0) => Pyrophosphate + CDP-DG(a-13:0/a-21:0); catalysed by Phosphatidate cytidylyltransferase 2 (CDS2)
5. CDP-DG(a-13:0/a-21:0) + Glycerol 3-phosphate => PGP(a-13:0/a-21:0) + Cytidine monophosphate; catalysed by CDP-diacylglycerol--glycerol-3-phosphate 3-phosphatidyltransferase, mitochondrial (PGS1)

## Proteins
Glycerol-3-phosphate dehydrogenase [NAD(+)], cytoplasmic (GPD1, P21695); 1-Acyl-sn-glycerol-3-phosphate acyltransferase epsilon (AGPAT5, Q9NUQ2); Phosphatidate cytidylyltransferase 2 (CDS2, O95674); CDP-diacylglycerol--glycerol-3-phosphate 3-phosphatidyltransferase, mitochondrial (PGS1, Q32NB8); Phosphatidylglycerophosphatase and protein-tyrosine phosphatase 1 (PTPMT1, Q8WUK0); Cardiolipin synthase (CRLS1, Q9UJA2); Glycerol-3-phosphate acyltransferase

## Genes in the diagram
GPAM

## Metabolites
Anteisoheneicosanoyl-CoA; Anteisotridecanoyl-CoA; CDP-DG(a-13:0/a-21:0); CDP-DG(i-20:0/i-20:0); Coenzyme A; Cytidine monophosphate; Cytidine triphosphate; Dihydroxyacetone phosphate; Glycerol 3-phosphate; Hydrogen Ion; LysoPA(a-13:0/0:0); NAD; NADH; PA(a-13:0/a-21:0); PG(16:0/16:0); PGP(a-13:0/a-21:0); Phosphate; Pyrophosphate; Water

## Summary
Cardiolipin (CL) is an important component of the inner mitochondrial membrane where it constitutes about 20% of the total lipid composition. It is essential for the optimal function of numerous enzymes that are involved in mitochondrial energy metabolism (Wikipedia). Cardiolipin biosynthesis occurs mainly in the mitochondria, but there also exists an alternative synthesis route for CDP-diacylglycerol that takes place in the endoplasmic reticulum. This second route may supplement this pathway. All membrane-localized enzymes are coloured dark green in the image. First, dihydroxyacetone phosphate (or glycerone phosphate) from glycolysis is used by the cytosolic enzyme glycerol-3-phosphate dehydrogenase [NAD(+)] to synthesize sn-glycerol 3-phosphate. Second, the mitochondrial outer membrane enzyme glycerol-3-phosphate acyltransferase esterifies an acyl-group to the sn-1 position of sn-glycerol 3-phosphate to form 1-acyl-sn-glycerol 3-phosphate (lysophosphatidic acid or LPA). Third, the enzyme 1-acyl-sn-glycerol-3-phosphate acyltransferase converts LPA into phosphatidic acid (PA or 1,2-diacyl-sn-glycerol 3-phosphate) by esterifying an acyl-group to the sn-2 position of the glycerol backbone. PA is then transferred to the inner mitochondrial membrane to continue cardiolipin synthesis. Fourth, magnesium-dependent phosphatidate cytidylyltransferase catalyzes the conversion of PA into CDP-diacylglycerol. Fifth, CDP-diacylglycerol--glycerol-3-phosphate 3-phosphatidyltransferase synthesizes phosphatidylglycerophosphate (PGP). Sixth, phosphatidylglycerophosphatase and protein-tyrosine phosphatase dephosphorylates PGP to form phosphatidylglycerol (PG). Last, cardiolipin synthase catalyzes the synthesis of cardiolipin by transferring a phosphatidyl group from a second CDP-diacylglycerol to PG. It requires a divalent metal cation cofactor.

## References
PMID 16678169, PMID 21173190, PMID 22409430, PMID 18238778, PMID 16460752, PMID 24549054, PMID 7772607, PMID 14702039, PMID 17974005